Escherichia coli str. K-12 substr. MG1655 (macsbio/efmviz): genome-scale metabolic model of Escherichia coli
File iAF1260_irr_woCof.mat in the GitHub repository macsbio/efmviz.

The model has 2957 reactions, 1618 metabolites and 1260 genes. Metabolites by compartment: cytosol 923, periplasm 407, extracellular space 288.

Subsystems (reactions, genes):
- Transport, Outer Membrane Porin: 494, 5
- Transport, Inner Membrane: 380, 232
- Exchange and demand reactions: 307, 0
- Glycerophospholipid Metabolism: 232, 20
- Alternate Carbon Metabolism: 229, 161
- Cofactor and Prosthetic Group Biosynthesis: 179, 139
- Nucleotide Salvage Pathway: 160, 66
- Cell Envelope Biosynthesis: 147, 53
- Inorganic Ion Transport and Metabolism: 114, 74
- Lipopolysaccharide Biosynthesis / Recycling: 70, 47
- Membrane Lipid Metabolism: 61, 15
- Oxidative Phosphorylation: 59, 94
- Transport, Outer Membrane: 50, 25
- Arginine and Proline Metabolism: 49, 39
- Murein Recycling: 39, 28
- Purine and Pyrimidine Biosynthesis: 33, 22
- Glycolysis/Gluconeogenesis: 30, 32
- Tyrosine, Tryptophan, and Phenylalanine Metabolism: 27, 24
- Unassigned: 27, 32
- Threonine and Lysine Metabolism: 24, 19
- Valine, Leucine, and Isoleucine Metabolism: 21, 16
- tRNA Charging: 20, 22
- Reactions with no subsystem: 20, 0
- Citric Acid Cycle: 19, 22
- Glycine and Serine Metabolism: 18, 15
- Pentose Phosphate Pathway: 16, 13
- Murein Biosynthesis: 15, 9
- Pyruvate Metabolism: 14, 36
- Cysteine Metabolism: 14, 24
- Methionine Metabolism: 14, 14
- Nitrogen Metabolism: 13, 16
- Alanine and Aspartate Metabolism: 13, 11
- Histidine Metabolism: 12, 9
- Methylglyoxal Metabolism: 9, 8
- Folate Metabolism: 8, 8
- Anaplerotic Reactions: 8, 10
- Glutamate Metabolism: 5, 7
- Glyoxylate Metabolism: 4, 4
- Biomass and maintenance functions: 2, 2
- Glutamate metabolism: 2, 4
- tRNA charging: 2, 2

Biomass reaction E. coli biomass objective function (iAF1260) - core - with 59.81 GAM estimate: 0.000223 10-Formyltetrahydrofolate [cytosol] + 0.000223 2-Octaprenyl-6-hydroxyphenol [cytosol] + 0.5137 L-Alanine [cytosol] + 0.000223 S-Adenosyl-L-methionine [cytosol] + 0.2958 L-Arginine [cytosol] + 0.2411 L-Asparagine [cytosol] + 0.2411 L-Aspartate [cytosol] + 0.004737 Calcium [cytosol] + 0.004737 Chloride [cytosol] + 0.003158 Co2+ [cytosol] + 0.003158 Copper [cytosol] + 0.09158 L-Cysteine [cytosol] + 0.02617 DATP [cytosol] + 0.02702 DCTP [cytosol] + 0.02702 DGTP [cytosol] + 0.02617 DTTP [cytosol] + 0.007106 Iron (Fe3+) [cytosol] + 0.2632 L-Glutamine [cytosol] + 0.2632 L-Glutamate [cytosol] + 0.6126 Glycine [cytosol] + 0.09474 L-Histidine [cytosol] + 0.2905 L-Isoleucine [cytosol] + 0.1776 Potassium [cytosol] + 0.01945 KDO(2)-lipid IV(A) [extracellular space] + 0.4505 L-Leucine [cytosol] + 0.3432 L-Lysine [cytosol] + 0.1537 L-Methionine [cytosol] + 0.007895 Magnesium [cytosol] + 0.000223 5,10-Methylenetetrahydrofolate [cytosol] + 0.003158 Manganese [cytosol] + 0.003158 Molybdate [cytosol] + 0.01389 Two disacharide linked murein units, pentapeptide crosslinked tetrapeptide (A2pm->D-ala) (middle of chain) [periplasm] + 0.02233 Phosphatidylethanolamine (dihexadecanoyl, n-C16:0) [cytosol] + 0.04148 Phosphatidylethanolamine (dihexadecanoyl, n-C16:0) [periplasm] + 0.02632 Phosphatidylethanolamine (dihexadec-9enoyl, n-C16:1) [cytosol] + 0.04889 Phosphatidylethanolamine (dihexadec-9enoyl, n-C16:1) [periplasm] + 0.1759 L-Phenylalanine [cytosol] + 0.000223 Protoheme [cytosol] + 0.2211 L-Proline [cytosol] + 0.000223 Pyridoxal 5'-phosphate [cytosol] + 0.000223 Riboflavin [cytosol] + 0.2158 L-Serine [cytosol] + 0.000223 Siroheme [cytosol] + 0.003948 Sulfate [cytosol] + 0.000223 5,6,7,8-Tetrahydrofolate [cytosol] + 0.000223 Thiamine diphosphate [cytosol] + 0.2537 L-Threonine [cytosol] + 0.05684 L-Tryptophan [cytosol] + 0.1379 L-Tyrosine [cytosol] + 5.5e-05 Undecaprenyl diphosphate [cytosol] + 0.4232 L-Valine [cytosol] + 0.003158 Zinc [cytosol] =>